One subsystem of Enterobacter_3 (cgj-tang/MAMBO_MCMC_run), a genome-scale metabolic model of Enterobacter sp. 638: 3 reactions and 2 genes.
The model file names no subsystems; reactions are grouped by the subsystem or pathway that their identifiers have in BiGG, VMH, KEGG or MetaCyc, so a group may be only a fragment of its pathway.

1. rxn03921, EC 1.2.1.-
   H2O + NAD + 1-Hydroxy-2-naphthaldehyde ⇌ NADH + 2 H+ + 1-Hydroxy-2-naphthoate  (cytosol_0)
   Genes: fig|399742.10.peg.4003

2. benzene 1 4 dicarboxylate NADH oxygen oxidoreductase 1 2 hydroxylating, EC 1.14.12.15
   NADH + O2 + H+ + Terephthalate ⇌ NAD + Terephthalate-1,2-cis-dihydrodiol  (cytosol_0)
   Genes: fig|399742.10.peg.3188

3. 2 formylbenzoate NAD oxidoreductase, EC 1.2.1.78
   H2O + NAD + o-Formylbenzoic acid ⇌ NADH + 2 H+ + Phthalate  (cytosol_0)
   Genes: fig|399742.10.peg.4003

Genes: fig|399742.10.peg.4003, fig|399742.10.peg.3188

Subsystem: Polycyclic aromatic hydrocarbon degradation